One subsystem of Plasmodium vivax Sal-1_GCF_000002415.2.seed (wupeng1998/PEAR), a genome-scale metabolic model of Plasmodium vivax: 4 reactions.
The model file names no subsystems; reactions are grouped by the subsystem or pathway that their identifiers have in BiGG, VMH, KEGG or MetaCyc, so a group may be only a fragment of its pathway.

1. S-Adenosyl-L-methionine:8-amino-7-oxononanoate aminotransferase, EC 2.6.1.62
   7-8-Diaminononanoate + S-Adenosyl-4-methylthio-2-oxobutanoate → 8-Amino-7-oxononanoate + S-Adenosyl-L-methionine  (cytosol)

2. 7,8-Diaminononanoate:carbon-dioxide cyclo-ligase, EC 6.3.3.3
   ATP + CO2 + 7-8-Diaminononanoate → ADP + Phosphate + 3 H+ + Dethiobiotin  (cytosol)

3. pimelyl-[acyl-carrier protein] methyl ester hydrolase, EC 3.1.1.85
   H2O + O-[S-(6-methoxycarbonylhexanoyl)pantetheine-4'-phosphoryl]-L-serine(1-) residue → 7-Hydroxy-7-oxoheptanoyl-[acyl-carrier protein] + Methanol  (cytosol)

4. RXN-11484, EC 2.3.1.47
   L-Alanine + H+ + 7-Hydroxy-7-oxoheptanoyl-[acyl-carrier protein] → CO2 + 8-Amino-7-oxononanoate + ACP  (cytosol)

Subsystem: Biotin metabolism